Valine, leucine, and isoleucine metabolism in Enterococcus faecium E2883
Subsystem of AGORA2 Enterococcus faecium E2883, a genome-scale metabolic model of Enterococcus faecium E2883, version 2.01. It holds 7 reactions and 4 genes.

1. pyruvatethiamin diphosphate acetaldehydetransferase (ACLS_a), EC 2.2.1.6
   H+ + Pyruvate + Thiamine diphosphate → CO2 + Hydroxy ethyl Thiamin diphosphate  (cytosol)
   Genes: OKK_RS12675 or (OKK_RS10155 and OKK_RS10160)

2. Isoleucine Transaminase (ILETA), EC 2.6.1.42
   2-Oxoglutarate + L-isoleucine ⇌ 3-methyl-2-oxopentanoate + L-glutamate  (cytosol)
   Genes: 1138922.3.969_18.peg

3. 2-oxoisovalerate dehydrogenase (acylating; 3-methyl-2-oxopentanoate) (OIVD3), EC 1.2.1.25
   3-methyl-2-oxopentanoate + CoA + NAD+ → 2-methylbutanoyl-CoA(4-) + CO2 + NADH  (cytosol)

4. Leucine Transaminase (LEUTA), EC 2.6.1.42, 2.6.1.6, 2.6.1.67
   2-Oxoglutarate + L-leucine ⇌ 4-methyl-2-oxopentanoate + L-glutamate  (cytosol)
   Genes: 1138922.3.969_18.peg

5. 2-oxoisovalerate dehydrogenase (acylating; 4-methyl-2-oxopentaoate) (OIVD1r), EC 1.2.1.25
   4-methyl-2-oxopentanoate + CoA + NAD+ ⇌ CO2 + Isovaleryl-CoA + NADH  (cytosol)

6. Valine Transaminase (VALTA), EC 2.6.1.42, 2.6.1.6
   2-Oxoglutarate + L-valine ⇌ 3-methyl-2-oxobutanoate + L-glutamate  (cytosol)
   Genes: 1138922.3.969_18.peg

7. Lipoamide synthase (LPAMS), EC 1.2.4.1
   S-Acetyldihydrolipoamide + Thiamine diphosphate → Hydroxy ethyl Thiamin diphosphate + lipoamide  (cytosol)
   Genes: OKK_RS10155 and OKK_RS10160